SRR9205536.asm1 (Gibbons-Lab/2021_microbiome_course_data): Folate biosynthesis
Organism: an organism or community that the file does not name
6 reactions and 3 genes.
The model file names no subsystems; reactions are grouped by the subsystem or pathway that their identifiers have in BiGG, VMH, KEGG or MetaCyc, so a group may be only a fragment of its pathway.

- Folate + H+ + NADH => 7,8-Dihydrofolate + NAD+ in the cytosol. Dihydrofolate:NAD+ oxidoreductase (EC 1.5.1.3), encoded by k141_5_133 or k141_5_134.
- Dihydroneopterin => 2 Amino 4 hydroxy 6 hydroxymethyl 7 8 dihydropteridine + Glycolaldehyde in the cytosol. Dihydroneopterin aldolase, no gene assigned.
- 2 Amino 4 hydroxy 6 hydroxymethyl 7 8 dihydropteridine + 4-Aminobenzoate => Dihydropteroate + H2O in the cytosol. Dihydropteroate synthase, encoded by k141_13_167.
- Chorismate + Ammonium => 4-amino-4-deoxychorismate + H2O in the cytosol. PABB (EC 2.6.1.85), no gene assigned.
- Folate + 2 H+ + 2 NADH => 2 NAD+ + 5,6,7,8-Tetrahydrofolate in the cytosol. 5,6,7,8-Tetrahydrofolate:NAD+ oxidoreductase (EC 1.5.1.3), encoded by k141_5_133 or k141_5_134.
- Folate + 2 H+ + 2 NADPH => 2 NADP+ + 5,6,7,8-Tetrahydrofolate in the cytosol. 5,6,7,8-Tetrahydrofolate:NADP+ oxidoreductase (EC 1.5.1.3), encoded by k141_5_133 or k141_5_134.

Genes: k141_5_133, k141_5_134, k141_13_167